Pathway: Biosynthesis of cofactors - Encephalitozoon hellem
KEGG pathway ehe01240
Organism: Encephalitozoon hellem (Eukaryotes > Fungi > Fungi incertae sedis > Microsporidia)
Genes are placed on KEGG's reference pathway by orthology. The organism may not use every step.
Class: Pathway map

Pyrimidine ribonucleotide biosynthesis, UMP => UDP/UTP,CDP/CTP (module M00052, partly present):
1. UMP <=> UDP. Reaction R00158. No gene is listed for this step.
2. UDP <=> UTP. ATP + UDP <=> ADP + UTP (R00156, EC 2.7.4.6). Catalysed by nucleoside-diphosphate kinase: EHEL_061520.
3. UTP => CTP. ATP + UTP + Ammonia <=> ADP + Orthophosphate + CTP (R00571, EC 6.3.4.2). Catalysed by CTP synthase: EHEL_110340, EHEL_110760. Alternatively: ATP + UTP + L-Glutamine + H2O <=> ADP + Orthophosphate + CTP + L-Glutamate (R00573, EC 6.3.4.2). Catalysed by CTP synthase: EHEL_110340, EHEL_110760.
4. CTP <=> CDP. ATP + CDP <=> ADP + CTP (R00570, EC 2.7.4.6). Catalysed by nucleoside-diphosphate kinase: EHEL_061520.

Adenine ribonucleotide biosynthesis, IMP => ADP,ATP (module M00049, partly present):
1. IMP => N6-(1,2-Dicarboxyethyl)-AMP. Reaction R01135. No gene is listed for this step.
2. N6-(1,2-Dicarboxyethyl)-AMP => AMP. Reaction R01083. No gene is listed for this step.
3. AMP => ADP. ATP + AMP <=> 2 ADP (R00127, EC 2.7.4.3). Catalysed by adenylate kinase: EHEL_060600; adenylate kinase: EHEL_100970.
4. ADP => ATP. ATP + NDP <=> ADP + Nucleoside triphosphate (R00331, EC 2.7.4.6). Catalysed by nucleoside-diphosphate kinase: EHEL_061520.

Further reactions:
L-Glutamate => L-Glutamyl-tRNA(Glu). tRNA(Glu) + L-Glutamate + ATP <=> L-Glutamyl-tRNA(Glu) + Diphosphate + AMP (R05578, EC 6.1.1.17). Catalysed by glutamyl-tRNA synthetase: EHEL_021140.
D-Mannose 6-phosphate <=> D-Mannose 1-phosphate (R01818, EC 5.4.2.8). Catalysed by phosphomannomutase: EHEL_050290.
D-Mannose 1-phosphate => GDP-mannose. GTP + D-Mannose 1-phosphate <=> Diphosphate + GDP-mannose (R00885, EC 2.7.7.13). Catalysed by mannose-1-phosphate guanylyltransferase: EHEL_110570.
7,8-Dihydroneopterin => 6-(Hydroxymethyl)-7,8-dihydropterin. 7,8-Dihydroneopterin <=> Glycolaldehyde + 6-(Hydroxymethyl)-7,8-dihydropterin (R03504, EC 4.1.2.25). Catalysed by dihydroneopterin aldolase / 2-amino-4-hydroxy-6-hydroxymethyldihydropteridine diphosphokinase / dihydropteroate synthase: EHEL_050080.
6-(Hydroxymethyl)-7,8-dihydropterin => Dihydropteroate. 6-(Hydroxymethyl)-7,8-dihydropterin + 4-Aminobenzoate <=> Dihydropteroate + H2O (R03066, EC 2.5.1.15). Catalysed by dihydroneopterin aldolase / 2-amino-4-hydroxy-6-hydroxymethyldihydropteridine diphosphokinase / dihydropteroate synthase: EHEL_050080.
6-Hydroxymethyl-7,8-dihydropterin diphosphate => Dihydropteroate. 6-Hydroxymethyl-7,8-dihydropterin diphosphate + 4-Aminobenzoate <=> Diphosphate + Dihydropteroate (R03067, EC 2.5.1.15). Catalysed by dihydroneopterin aldolase / 2-amino-4-hydroxy-6-hydroxymethyldihydropteridine diphosphokinase / dihydropteroate synthase: EHEL_050080.
Dihydropteroate => Dihydrofolate. ATP + Dihydropteroate + L-Glutamate <=> ADP + Orthophosphate + Dihydrofolate (R02237, EC 6.3.2.12, 6.3.2.17). Catalysed by folylpolyglutamate synthase: EHEL_061620; dihydrofolate synthase: EHEL_050070.
Dihydrofolate <=> Tetrahydrofolate. Tetrahydrofolate + NAD+ <=> Dihydrofolate + NADH + H+ (R00936, EC 1.5.1.3). Catalysed by dihydrofolate reductase: EHEL_010040, EHEL_011350.
Dihydrofolate <=> Tetrahydrofolate. Tetrahydrofolate + NADP+ <=> Dihydrofolate + NADPH + H+ (R00939, EC 1.5.1.3). Catalysed by dihydrofolate reductase: EHEL_010040, EHEL_011350.
D-Glucose 1-phosphate => UDP-glucose. UTP + D-Glucose 1-phosphate <=> Diphosphate + UDP-glucose (R00289, EC 2.7.7.9). Catalysed by UTP--glucose-1-phosphate uridylyltransferase: EHEL_030160.
Tetrahydrofolate => 5,10-Methylenetetrahydrofolate. 5,10-Methylenetetrahydrofolate + Glycine + H2O <=> Tetrahydrofolate + L-Serine (R00945, EC 2.1.2.1). Catalysed by glycine hydroxymethyltransferase: EHEL_010060, EHEL_011330.
NAD+ => NADP+. ATP + NAD+ <=> ADP + NADP+ (R00104, EC 2.7.1.23). Catalysed by NAD+ kinase: EHEL_071040.
Dihydrofolate <=> Folate. Dihydrofolate + NAD+ <=> Folate + NADH + H+ (R02235, EC 1.5.1.3). Catalysed by dihydrofolate reductase: EHEL_010040, EHEL_011350.
Folate => Tetrahydrofolate. Tetrahydrofolate + 2 NAD+ <=> Folate + 2 NADH + 2 H+ (R00937, EC 1.5.1.3). Catalysed by dihydrofolate reductase: EHEL_010040, EHEL_011350.
Tetrahydrofolate <=> THF-L-glutamate. ATP + Tetrahydrofolate + L-Glutamate <=> ADP + Orthophosphate + THF-L-glutamate (R00942, EC 6.3.2.17). Catalysed by folylpolyglutamate synthase: EHEL_061620.
Folate => Tetrahydrofolate. Tetrahydrofolate + 2 NADP+ <=> Folate + 2 NADPH + 2 H+ (R00940, EC 1.5.1.3). Catalysed by dihydrofolate reductase: EHEL_010040, EHEL_011350.
Dihydrofolate <=> Folate. Dihydrofolate + NADP+ <=> Folate + NADPH + H+ (R02236, EC 1.5.1.3). Catalysed by dihydrofolate reductase: EHEL_010040, EHEL_011350.
L-Cysteine => [Enzyme]-S-sulfanylcysteine. [Enzyme]-cysteine + L-Cysteine <=> [Enzyme]-S-sulfanylcysteine + L-Alanine (R07460, EC 2.8.1.7). Catalysed by cysteine desulfurase: EHEL_111660.
7,8-Dihydrobiopterin => Tetrahydrobiopterin. Tetrahydrobiopterin + NADP+ <=> 7,8-Dihydrobiopterin + NADPH + H+ (R11765, EC 1.5.1.3). Catalysed by dihydrofolate reductase: EHEL_010040, EHEL_011350.
THF-polyglutamate <=> THF-polyglutamate. ATP + THF-polyglutamate(n) + L-Glutamate <=> ADP + Orthophosphate + THF-polyglutamate(n+1) (R04241, EC 6.3.2.17). Catalysed by folylpolyglutamate synthase: EHEL_061620.
